D-Glutamine and D-glutamate metabolism in an organism or community that the file does not name
Subsystem of 2023-04-19_First_EC_model (eljungqvist/eciGEL), a genome-scale metabolic model of an organism or community that the file does not name. It holds 7 reactions and 6 genes.
The model file names no subsystems; reactions are grouped by the subsystem or pathway that their identifiers have in BiGG, VMH, KEGG or MetaCyc, so a group may be only a fragment of its pathway.

- H2O + D-Glutamine → Ammonia + H+ + D-Glutamate in the cytosol. D-Glutamine amidohydrolase (EC 3.5.1.2, 3.5.1.35, 3.5.1.38), encoded by G_IB49_02950 [IB49_02950].
- D-Glutamate → L-Glutamate in the cytosol. glutamate racemase (reversible) (EC 5.1.1.3), encoded by G_IB49_05215 [IB49_05215].
- L-Glutamate → D-Glutamate in the cytosol. glutamate racemase (EC 5.1.1.3), encoded by G_IB49_05215 [IB49_05215].
- ATP + D-Glutamate + UDP-N-acetylmuramoyl-L-alanine → ADP + Orthophosphate + H+ + UDP-N-acetylmuramoyl-L-alanyl-D-glutamate in the cytosol. UDP-N-acetylmuramoyl-L-alanine:D-glutamate ligase(ADP-forming) (EC 6.3.2.9), encoded by G_IB49_15860 [IB49_15860].
- H2O + D-Glutamine → Ammonia + H+ + D-Glutamate in the cytosol. D-Glutamine amidohydrolase (EC 3.5.1.2, 3.5.1.35, 3.5.1.38), encoded by G_IB49_02335 [IB49_02335].
- H2O + D-Glutamine → Ammonia + H+ + D-Glutamate in the cytosol. D-Glutamine amidohydrolase (EC 3.5.1.2, 3.5.1.35, 3.5.1.38), encoded by G_IB49_11725 [IB49_11725].
- ATP + L-Alanine + UDP-N-acetylmuramate → ADP + Orthophosphate + H+ + UDP-N-acetylmuramoyl-L-alanine in the cytosol. UDP-N-acetylmuramate:L-alanine ligase (ADP-forming) (EC 6.3.2.8), encoded by G_IB49_05935 [IB49_05935].